2-Oxocarboxylic acid metabolism - Salmonella enterica subsp. enterica serovar 4,[5],12:i:- 08-1736
KEGG pathway seen01210
Organism: Salmonella enterica subsp. enterica serovar 4,[5],12:i:- 08-1736 (Prokaryotes > Bacteria > Enterobacteria > Salmonella)
The steps and any description are KEGG's general ones. This genome's genes are matched to them by orthology.
Class: Pathway map

Valine/isoleucine biosynthesis, pyruvate => valine / 2-oxobutanoate => isoleucine (module M00019, complete in this genome)
(1) Pyruvate => (S)-2-Acetolactate. (S)-2-Acetolactate + CO2 <=> 2 Pyruvate (R00226, EC 2.2.1.6). Catalysed by acetolactate synthase I/II/III large subunit: SE451236_01390, SE451236_01930, SE451236_06590; acetolactate synthase I/III small subunit: SE451236_01935, ilvH (SE451236_06595); acetolactate synthase II small subunit: ilvM (SE451236_01385).
(2) (S)-2-Acetolactate <=> 3-Hydroxy-3-methyl-2-oxobutanoic acid (R05071, EC 1.1.1.86). Catalysed by ketol-acid reductoisomerase: SE451236_01350.
(3) 3-Hydroxy-3-methyl-2-oxobutanoic acid => (R)-2,3-Dihydroxy-3-methylbutanoate. (R)-2,3-Dihydroxy-3-methylbutanoate + NADP+ <=> 3-Hydroxy-3-methyl-2-oxobutanoic acid + NADPH + H+ (R04440, EC 1.1.1.86). Catalysed by ketol-acid reductoisomerase: SE451236_01350.
* Alternative to steps 2-3: (S)-2-Acetolactate => (R)-2,3-Dihydroxy-3-methylbutanoate. (R)-2,3-Dihydroxy-3-methylbutanoate + NADP+ <=> (S)-2-Acetolactate + NADPH + H+ (R04439, EC 1.1.1.86). Catalysed by ketol-acid reductoisomerase: SE451236_01350.
(4) (R)-2,3-Dihydroxy-3-methylbutanoate => 3-Methyl-2-oxobutanoic acid. (R)-2,3-Dihydroxy-3-methylbutanoate <=> 3-Methyl-2-oxobutanoic acid + H2O (R04441, EC 4.2.1.9). Catalysed by dihydroxy-acid dehydratase: SE451236_01375, SE451236_03255.
(5) 3-Methyl-2-oxobutanoic acid <=> L-Valine. L-Valine + 2-Oxoglutarate <=> 3-Methyl-2-oxobutanoic acid + L-Glutamate (R01214, EC 2.6.1.42). Catalysed by branched-chain amino acid aminotransferase: SE451236_01380.
(6) New starting compound: 2-Oxobutanoate => (S)-2-Aceto-2-hydroxybutanoate. Pyruvate + 2-Oxobutanoate <=> (S)-2-Aceto-2-hydroxybutanoate + CO2 (R08648, EC 2.2.1.6). Catalysed by acetolactate synthase I/II/III large subunit: SE451236_01390, SE451236_01930, SE451236_06590; acetolactate synthase I/III small subunit: SE451236_01935, ilvH; acetolactate synthase II small subunit: ilvM.
(7) (S)-2-Aceto-2-hydroxybutanoate <=> (R)-3-Hydroxy-3-methyl-2-oxopentanoate (R05069, EC 1.1.1.86). Catalysed by ketol-acid reductoisomerase: SE451236_01350.
(8) (R)-3-Hydroxy-3-methyl-2-oxopentanoate => (R)-2,3-Dihydroxy-3-methylpentanoate. (R)-2,3-Dihydroxy-3-methylpentanoate + NADP+ <=> (R)-3-Hydroxy-3-methyl-2-oxopentanoate + NADPH + H+ (R05068, EC 1.1.1.86). Catalysed by ketol-acid reductoisomerase: SE451236_01350.
(9) (R)-2,3-Dihydroxy-3-methylpentanoate => (S)-3-Methyl-2-oxopentanoic acid. (R)-2,3-Dihydroxy-3-methylpentanoate <=> (S)-3-Methyl-2-oxopentanoic acid + H2O (R05070, EC 4.2.1.9). Catalysed by dihydroxy-acid dehydratase: SE451236_01375, SE451236_03255.
(10) (S)-3-Methyl-2-oxopentanoic acid <=> L-Isoleucine. L-Isoleucine + 2-Oxoglutarate <=> (S)-3-Methyl-2-oxopentanoic acid + L-Glutamate (R02199, EC 2.6.1.42). Catalysed by branched-chain amino acid aminotransferase: SE451236_01380.

Citrate cycle, first carbon oxidation, oxaloacetate => 2-oxoglutarate (module M00010, complete in this genome)
(1) Oxaloacetate + Acetyl-CoA => Citrate. Citrate + CoA <=> Acetyl-CoA + H2O + Oxaloacetate (R00351, EC 2.3.3.1, 2.3.3.5). Catalysed by citrate synthase: gltA (SE451236_09675); 2-methylcitrate synthase: SE451236_07855.
(2) Citrate => Isocitrate. Citrate <=> cis-Aconitate + H2O (R01325, EC 4.2.1.3). Catalysed by aconitate hydratase: SE451236_14495; aconitate hydratase 2 / 2-methylisocitrate dehydratase: SE451236_06810. Then: Isocitrate <=> cis-Aconitate + H2O (R01900, EC 4.2.1.3). Catalysed by aconitate hydratase: SE451236_14495; aconitate hydratase 2 / 2-methylisocitrate dehydratase: SE451236_06810. Alternatively: Citrate <=> Isocitrate (R01324, EC 4.2.1.3). Catalysed by aconitate hydratase: SE451236_14495; aconitate hydratase 2 / 2-methylisocitrate dehydratase: SE451236_06810.
(3) Isocitrate => 2-Oxoglutarate. Isocitrate + NADP+ <=> Oxalosuccinate + NADPH + H+ (R01899, EC 1.1.1.42). Catalysed by isocitrate dehydrogenase: SE451236_12055. Then: Oxalosuccinate <=> 2-Oxoglutarate + CO2 (R00268, EC 1.1.1.42). Catalysed by isocitrate dehydrogenase: SE451236_12055. Alternatively: Isocitrate + NADP+ <=> 2-Oxoglutarate + CO2 + NADPH + H+ (R00267, EC 1.1.1.42). Catalysed by isocitrate dehydrogenase: SE451236_12055.

Ornithine biosynthesis, glutamate => ornithine (module M00028, complete in this genome)
(1) L-Glutamate => N-Acetyl-L-glutamate. Acetyl-CoA + L-Glutamate <=> CoA + N-Acetyl-L-glutamate (R00259, EC 2.3.1.1). Catalysed by amino-acid N-acetyltransferase: SE451236_21055.
(2) N-Acetyl-L-glutamate => N-Acetyl-L-glutamate 5-phosphate. ATP + N-Acetyl-L-glutamate <=> ADP + N-Acetyl-L-glutamate 5-phosphate (R02649, EC 2.7.2.8). Catalysed by acetylglutamate kinase: SE451236_00275.
(3) N-Acetyl-L-glutamate 5-phosphate => N-Acetyl-L-glutamate 5-semialdehyde. N-Acetyl-L-glutamate 5-semialdehyde + Orthophosphate + NADP+ <=> N-Acetyl-L-glutamate 5-phosphate + NADPH + H+ (R03443, EC 1.2.1.38). Catalysed by N-acetyl-gamma-glutamyl-phosphate reductase: SE451236_00280.
(4) N-Acetyl-L-glutamate 5-semialdehyde => N-Acetylornithine. N-Acetylornithine + 2-Oxoglutarate <=> N-Acetyl-L-glutamate 5-semialdehyde + L-Glutamate (R02283, EC 2.6.1.11). Catalysed by acetylornithine/N-succinyldiaminopimelate aminotransferase: argD (SE451236_03565).
(5) N-Acetylornithine => L-Ornithine. N-Acetylornithine + H2O <=> Acetate + L-Ornithine (R00669, EC 3.5.1.16). Catalysed by acetylornithine deacetylase: SE451236_00285.

Leucine biosynthesis, 2-oxoisovalerate => 2-oxoisocaproate (module M00432, complete in this genome)
(1) 3-Methyl-2-oxobutanoic acid + Acetyl-CoA => alpha-Isopropylmalate. alpha-Isopropylmalate + CoA <=> Acetyl-CoA + 3-Methyl-2-oxobutanoic acid + H2O (R01213, EC 2.3.3.13). Catalysed by 2-isopropylmalate synthase: SE451236_06580.
(2) alpha-Isopropylmalate => (2R,3S)-3-Isopropylmalate. alpha-Isopropylmalate <=> 2-Isopropylmaleate + H2O (R03968, EC 4.2.1.33). Catalysed by 3-isopropylmalate/(R)-2-methylmalate dehydratase large subunit: SE451236_06570, SE451236_07665; 3-isopropylmalate/(R)-2-methylmalate dehydratase small subunit: leuD (SE451236_06565), leuD (SE451236_07670). Then: (2R,3S)-3-Isopropylmalate <=> 2-Isopropylmaleate + H2O (R04001, EC 4.2.1.33). Catalysed by 3-isopropylmalate/(R)-2-methylmalate dehydratase large subunit: SE451236_06570, SE451236_07665; 3-isopropylmalate/(R)-2-methylmalate dehydratase small subunit: leuD.
(3) (2R,3S)-3-Isopropylmalate => 4-Methyl-2-oxopentanoate. (2R,3S)-3-Isopropylmalate + NAD+ <=> (2S)-2-Isopropyl-3-oxosuccinate + NADH + H+ (R04426, EC 1.1.1.85). Catalysed by 3-isopropylmalate dehydrogenase: SE451236_06575. Then: 4-Methyl-2-oxopentanoate + CO2 <=> (2S)-2-Isopropyl-3-oxosuccinate (R01652). Non-enzymatic.

Pyruvate oxidation, pyruvate => acetyl-CoA (module M00307, complete in this genome)
(1) Pyruvate + Thiamin diphosphate => 2-(alpha-Hydroxyethyl)thiamine diphosphate. Pyruvate + Thiamin diphosphate <=> 2-(alpha-Hydroxyethyl)thiamine diphosphate + CO2 (R00014, EC 1.2.4.1, 2.2.1.6). Catalysed by pyruvate dehydrogenase E1 component: aceE (SE451236_06780); acetolactate synthase I/II/III large subunit: SE451236_01390, SE451236_01930, SE451236_06590; acetolactate synthase I/III small subunit: SE451236_01935, ilvH; acetolactate synthase II small subunit: ilvM.
(2) 2-(alpha-Hydroxyethyl)thiamine diphosphate + Enzyme N6-(lipoyl)lysine <=> [Dihydrolipoyllysine-residue acetyltransferase] S-acetyldihydrolipoyllysine + Thiamin diphosphate (R03270, EC 1.2.4.1). Catalysed by pyruvate dehydrogenase E1 component: aceE.
(3) [Dihydrolipoyllysine-residue acetyltransferase] S-acetyldihydrolipoyllysine => Acetyl-CoA + Enzyme N6-(dihydrolipoyl)lysine. Acetyl-CoA + Enzyme N6-(dihydrolipoyl)lysine <=> CoA + [Dihydrolipoyllysine-residue acetyltransferase] S-acetyldihydrolipoyllysine (R02569, EC 2.3.1.12). Catalysed by pyruvate dehydrogenase E2 component (dihydrolipoyllysine-residue acetyltransferase): aceF (SE451236_06785).
* Alternative to steps 1-3: Pyruvate => Acetyl-CoA. Pyruvate + CoA + NAD+ <=> Acetyl-CoA + CO2 + NADH + H+ (R00209, EC 1.2.1.104). Catalysed by pyruvate dehydrogenase E1 component: aceE; dihydrolipoyl dehydrogenase: SE451236_06790; pyruvate dehydrogenase E2 component (dihydrolipoyllysine-residue acetyltransferase): aceF. Alternatively: 2 Reduced ferredoxin + Acetyl-CoA + CO2 + 2 H+ <=> 2 Oxidized ferredoxin + Pyruvate + CoA (R01196, EC 1.2.7.1). Catalysed by pyruvate-ferredoxin/flavodoxin oxidoreductase: SE451236_14170. Alternatively: Pyruvate + CoA + Oxidized flavodoxin <=> Acetyl-CoA + CO2 + Reduced flavodoxin (R10866, EC 1.2.8.1). Catalysed by pyruvate-ferredoxin/flavodoxin oxidoreductase: SE451236_14170.
(4) Enzyme N6-(dihydrolipoyl)lysine => Enzyme N6-(lipoyl)lysine. Enzyme N6-(dihydrolipoyl)lysine + NAD+ <=> Enzyme N6-(lipoyl)lysine + NADH + H+ (R07618, EC 1.8.1.4). Catalysed by dihydrolipoyl dehydrogenase: SE451236_06790.

Isoleucine biosynthesis, pyruvate => 2-oxobutanoate (module M00535, partly present)
(1) Pyruvate => (R)-2-Methylmalate. Reaction R07399. No gene is listed for this step.
(2) (R)-2-Methylmalate => 2-Methylmaleate. (R)-2-Methylmalate <=> 2-Methylmaleate + H2O (R03896, EC 4.2.1.35). Catalysed by 3-isopropylmalate/(R)-2-methylmalate dehydratase large subunit: SE451236_06570, SE451236_07665; 3-isopropylmalate/(R)-2-methylmalate dehydratase small subunit: leuD.
(3) 2-Methylmaleate => D-erythro-3-Methylmalate. 2-Methylmaleate + H2O <=> D-erythro-3-Methylmalate (R03898, EC 4.2.1.35). Catalysed by 3-isopropylmalate/(R)-2-methylmalate dehydratase large subunit: SE451236_06570, SE451236_07665; 3-isopropylmalate/(R)-2-methylmalate dehydratase small subunit: leuD.
(4) D-erythro-3-Methylmalate => 2-Oxobutanoate. 2-Oxobutanoate + CO2 + NADH + H+ <=> D-erythro-3-Methylmalate + NAD+ (R00994, EC 1.1.1.85). Catalysed by 3-isopropylmalate dehydrogenase: SE451236_06575.

Further reactions
* L-Aspartate => 4-Phospho-L-aspartate. ATP + L-Aspartate <=> ADP + 4-Phospho-L-aspartate (R00480, EC 2.7.2.4). Catalysed by aspartate kinase: SE451236_04135.
* 4-Phospho-L-aspartate => L-Aspartate 4-semialdehyde. L-Aspartate 4-semialdehyde + Orthophosphate + NADP+ <=> 4-Phospho-L-aspartate + NADPH + H+ (R02291, EC 1.2.1.11). Catalysed by aspartate-semialdehyde dehydrogenase: SE451236_03215.
* 2-Oxoglutarate <=> L-Glutamate. L-Alanine + 2-Oxoglutarate <=> Pyruvate + L-Glutamate (R00258, EC 2.6.1.2). Catalysed by alanine-synthesizing transaminase: SE451236_17850.
* Links 2-Oxoglutarate + L-Phenylalanine and L-Glutamate + Phenylpyruvate. L-Phenylalanine + 2-Oxoglutarate <=> Phenylpyruvate + L-Glutamate (R00694, EC 2.6.1.1). Catalysed by aspartate aminotransferase: SE451236_10825.
* Links 2-Oxoglutarate + L-Tyrosine and L-Glutamate + 3-(4-Hydroxyphenyl)pyruvate. L-Tyrosine + 2-Oxoglutarate <=> 3-(4-Hydroxyphenyl)pyruvate + L-Glutamate (R00734, EC 2.6.1.1). Catalysed by aspartate aminotransferase: SE451236_10825.
* 2-Oxoglutarate => Succinyl-CoA. 2-Oxoglutarate + CoA + NAD+ <=> Succinyl-CoA + CO2 + NADH + H+ (R08549, EC 1.2.1.105). Catalysed by 2-oxoglutarate dehydrogenase E1 component: SE451236_09700; dihydrolipoyl dehydrogenase: SE451236_06790; 2-oxoglutarate dehydrogenase E2 component (dihydrolipoamide succinyltransferase): SE451236_09705.
* 2-Oxoadipate => Glutaryl-CoA. 2-Oxoadipate + CoA + NAD+ <=> Glutaryl-CoA + CO2 + NADH + H+ (R01933, EC 1.2.1.-). Catalysed by dihydrolipoyl dehydrogenase: SE451236_06790; 2-oxoglutarate dehydrogenase E2 component (dihydrolipoamide succinyltransferase): SE451236_09705.
* 3-Methyl-2-oxobutanoic acid => 2-Methylpropanoyl-CoA. 3-Methyl-2-oxobutanoic acid + CoA + NAD+ <=> 2-Methylpropanoyl-CoA + CO2 + NADH + H+ (R01210, EC 1.2.1.25). Catalysed by dihydrolipoyl dehydrogenase: SE451236_06790.
* 2-Oxobutanoate <=> (S)-2-Aminobutanoate. (S)-2-Aminobutanoate + 2-Oxoglutarate <=> 2-Oxobutanoate + L-Glutamate (R10991, EC 2.6.1.42). Catalysed by branched-chain amino acid aminotransferase: SE451236_01380.
* (S)-3-Methyl-2-oxopentanoic acid => (S)-2-Methylbutanoyl-CoA. (S)-3-Methyl-2-oxopentanoic acid + CoA + NAD+ <=> (S)-2-Methylbutanoyl-CoA + CO2 + NADH + H+ (R03171, EC 1.2.1.25). Catalysed by dihydrolipoyl dehydrogenase: SE451236_06790.
* Oxaloacetate <=> L-Aspartate. L-Aspartate + 2-Oxoglutarate <=> Oxaloacetate + L-Glutamate (R00355, EC 2.6.1.1). Catalysed by aspartate aminotransferase: SE451236_10825.
* alpha-Isopropylmalate => (2R,3S)-3-Isopropylmalate. (2R,3S)-3-Isopropylmalate <=> alpha-Isopropylmalate (R10170, EC 4.2.1.33). Catalysed by 3-isopropylmalate/(R)-2-methylmalate dehydratase large subunit: SE451236_06570, SE451236_07665; 3-isopropylmalate/(R)-2-methylmalate dehydratase small subunit: leuD.
* (2R,3S)-3-Isopropylmalate => 4-Methyl-2-oxopentanoate. (2R,3S)-3-Isopropylmalate + NAD+ <=> 4-Methyl-2-oxopentanoate + CO2 + NADH + H+ (R10052, EC 1.1.1.85). Catalysed by 3-isopropylmalate dehydrogenase: SE451236_06575.
* 4-Methyl-2-oxopentanoate <=> L-Leucine. L-Leucine + 2-Oxoglutarate <=> 4-Methyl-2-oxopentanoate + L-Glutamate (R01090, EC 2.6.1.42). Catalysed by branched-chain amino acid aminotransferase: SE451236_01380.
* 4-Methyl-2-oxopentanoate => 3-Methylbutanoyl-CoA. 4-Methyl-2-oxopentanoate + CoA + NAD+ <=> 3-Methylbutanoyl-CoA + CO2 + NADH + H+ (R01651, EC 1.2.1.25). Catalysed by dihydrolipoyl dehydrogenase: SE451236_06790.
* 2-(2'-Methylthio)ethylmalic acid <=> 3-(2'-Methylthio)ethylmalic acid (R08620, EC 4.2.1.170). Catalysed by 3-isopropylmalate/(R)-2-methylmalate dehydratase large subunit: SE451236_06570, SE451236_07665.
* Links 2-Oxo-5-methylthiopentanoic acid and Homomethionine. 2-Oxo-5-methylthiopentanoic acid + L-Amino acid <=> Homomethionine + 2-Oxo acid (R08622, EC 2.6.1.-). Catalysed by branched-chain amino acid aminotransferase: SE451236_01380.
* 2-(3'-Methylthio)propylmalic acid <=> 3-(3'-Methylthio)propylmalic acid (R08624, EC 4.2.1.170). Catalysed by 3-isopropylmalate/(R)-2-methylmalate dehydratase large subunit: SE451236_06570, SE451236_07665.
* Links 2-Oxo-6-methylthiohexanoic acid and Dihomomethionine. 2-Oxo-6-methylthiohexanoic acid + L-Amino acid <=> Dihomomethionine + 2-Oxo acid (R08626, EC 2.6.1.-). Catalysed by branched-chain amino acid aminotransferase: SE451236_01380.
* 2-(4'-Methylthio)butylmalic acid <=> 3-(4'-Methylthio)butylmalic acid (R08628, EC 4.2.1.170). Catalysed by 3-isopropylmalate/(R)-2-methylmalate dehydratase large subunit: SE451236_06570, SE451236_07665.
* 2-(5'-Methylthio)pentylmalic acid <=> 3-(5'-Methylthio)pentylmalic acid (R08634, EC 4.2.1.170). Catalysed by 3-isopropylmalate/(R)-2-methylmalate dehydratase large subunit: SE451236_06570, SE451236_07665.
* 2-(6'-Methylthio)hexylmalic acid <=> 3-(6'-Methylthio)hexylmalic acid (R08641, EC 4.2.1.170). Catalysed by 3-isopropylmalate/(R)-2-methylmalate dehydratase large subunit: SE451236_06570, SE451236_07665.
* 2-(7'-Methylthio)heptylmalic acid <=> 3-(7'-Methylthio)heptylmalic acid (R08645, EC 4.2.1.170). Catalysed by 3-isopropylmalate/(R)-2-methylmalate dehydratase large subunit: SE451236_06570, SE451236_07665.

Modules complete in this genome
* Valine/isoleucine biosynthesis, pyruvate => valine / 2-oxobutanoate => isoleucine (M00019)
* Ornithine biosynthesis, glutamate => ornithine (M00028)
* Citrate cycle, first carbon oxidation, oxaloacetate => 2-oxoglutarate (M00010)
* Citrate cycle, second carbon oxidation, 2-oxoglutarate => oxaloacetate (M00011)
* Leucine biosynthesis, 2-oxoisovalerate => 2-oxoisocaproate (M00432)
* Pyruvate oxidation, pyruvate => acetyl-CoA (M00307)
